Kineococcus_radiotolerans_SRS30216_SEED_model (yw595/SEED): Isoprenoid Biosynthesis
Organism: Kineococcus radiotolerans SRS30216 = ATCC BAA-149
3 reactions and 2 genes.

- NADH + H+ + 2-C-methyl-D-erythritol2-4-cyclodiphosphate => H2O + NAD + 1-Hydroxy-2-methyl-2-butenyl 4-diphosphate in the cytosol. MECDPDH, encoded by peg.4090.
- NADH + H+ + 1-Hydroxy-2-methyl-2-butenyl 4-diphosphate => H2O + NAD + Isopentenyldiphosphate in the cytosol. 1-hydroxy-2-methyl-2-(E)-butenyl 4-diphosphate reductase (ipdp) (EC 1.17.1.2), encoded by peg.4416.
- NADH + H+ + 1-Hydroxy-2-methyl-2-butenyl 4-diphosphate => H2O + NAD + DMAPP in the cytosol. 1-hydroxy-2-methyl-2-(E)-butenyl 4-diphosphate reductase (dmpp) (EC 1.17.1.2), encoded by peg.4416.